Model Exported from COBRA Toolbox (emilpaulitz/PCM): MetaCyc:glutamate-glutamine shuttle
Organism: an organism or community that the file does not name
4 reactions and 4 genes.

- Adenosine 5-triphosphate + Glutamate + Ammonia + 1.55063 prot_G01309 -> Adenosine 5-diphosphate + Orthophosphate + Glutamine + H+, proton in the chloroplast. Gln synthetase (EC 6.3.1.2), encoded by ATTul_0_5G35710.
- alpha-Ketoglutarate, 2-Oxoglutarate + Glutamine + 2 H+, proton + 2 Reduced ferredoxin + 0.30047 prot_G00565 -> 2 Glutamate + 2 Oxidized ferredoxin in the chloroplast. L-glutamate:ferredoxin oxidoreductase (transaminating) (EC 1.4.7.1), encoded by ATTul_0_2G40030.
- alpha-Ketoglutarate, 2-Oxoglutarate + Glutamine + 2 H+, proton + 2 Reduced ferredoxin + 0.298901 prot_G01443 -> 2 Glutamate + 2 Oxidized ferredoxin in the chloroplast. L-glutamate:ferredoxin oxidoreductase (transaminating) (EC 1.4.7.1), encoded by ATTul_0_5G12960.
- alpha-Ketoglutarate, 2-Oxoglutarate + Glutamine + 2 H+, proton + 2 Reduced ferredoxin + 0.40953 prot_G01286 -> 2 Glutamate + 2 Oxidized ferredoxin in the chloroplast. L-glutamate:ferredoxin oxidoreductase (transaminating) (EC 1.4.7.1), encoded by ATTul_0_5G51990.

Genes: ATTul_0_5G35710, ATTul_0_2G40030, ATTul_0_5G12960, ATTul_0_5G51990